# Cardiolipin Biosynthesis CL(16:0/22:6(4Z,7Z,10Z,13Z,16Z,19Z)/20:4(5Z,8Z,11Z,14Z)/22:5(4Z,7Z,10Z,13Z,16Z)) (SMP0639105)

Organism: Rattus norvegicus
Category: Metabolite Pathway / Metabolic

## Description
Cardiolipin (CL) is an important component of the inner mitochondrial membrane where it constitutes about 20% of the total lipid composition. It is essential for the optimal function of numerous enzymes that are involved in mitochondrial energy metabolism (Wikipedia). Cardiolipin biosynthesis occurs mainly in the mitochondria, but there also exists an alternative synthesis route for CDP-diacylglycerol that takes place in the endoplasmic reticulum. This second route may supplement this pathway. All membrane-localized enzymes are coloured dark green in the image. First, dihydroxyacetone phosphate (or glycerone phosphate) from glycolysis is used by the cytosolic enzyme glycerol-3-phosphate dehydrogenase [NAD(+)] to synthesize sn-glycerol 3-phosphate. Second, the mitochondrial outer membrane enzyme glycerol-3-phosphate acyltransferase esterifies an acyl-group to the sn-1 position of sn-glycerol 3-phosphate to form 1-acyl-sn-glycerol 3-phosphate (lysophosphatidic acid or LPA). Third, the enzyme 1-acyl-sn-glycerol-3-phosphate acyltransferase converts LPA into phosphatidic acid (PA or 1,2-diacyl-sn-glycerol 3-phosphate) by esterifying an acyl-group to the sn-2 position of the glycerol backbone. PA is then transferred to the inner mitochondrial membrane to continue cardiolipin synthesis. Fourth, magnesium-dependent phosphatidate cytidylyltransferase catalyzes the conversion of PA into CDP-diacylglycerol. Fifth, CDP-diacylglycerol--glycerol-3-phosphate 3-phosphatidyltransferase synthesizes phosphatidylglycerophosphate (PGP). Sixth, phosphatidylglycerophosphatase and protein-tyrosine phosphatase dephosphorylates PGP to form phosphatidylglycerol (PG). Last, cardiolipin synthase catalyzes the synthesis of cardiolipin by transferring a phosphatidyl group from a second CDP-diacylglycerol to PG. It requires a divalent metal cation cofactor.

## References
PMID 15057822, PMID 22673903, PMID 15489334, PMID 15632090